One subsystem of Phaeodactylum tricornutum CCAP 1055_GCF_000150955.2.seed (wupeng1998/PEAR), a genome-scale metabolic model of Phaeodactylum tricornutum: 13 reactions and 20 genes.
The model file names no subsystems; reactions are grouped by the subsystem or pathway that their identifiers have in BiGG, VMH, KEGG or MetaCyc, so a group may be only a fragment of its pathway.

1. Pyruvate:carbon-dioxide ligase (ADP-forming), EC 6.4.1.1
   ATP + Pyruvate + H2CO3 → ADP + Phosphate + Oxaloacetate + H+  (cytosol)
   Genes: XP_002184364.1 or XP_002183906.1

2. (S)-malate:NAD+ oxidoreductase, EC 1.1.1.299, 1.1.1.37
   NAD + L-Malate ⇌ NADH + Oxaloacetate + H+  (cytosol)
   Genes: XP_002185521.1

3. acetyl-CoA:oxaloacetate C-acetyltransferase (thioester-hydrolysing), EC 2.3.3.1, 2.3.3.16, 2.3.3.3
   H2O + Acetyl-CoA + Oxaloacetate → CoA + H+ + Citrate  (cytosol)
   Genes: XP_002183928.1

4. acetyl-CoA:oxaloacetate C-acetyltransferase [(pro-S)-carboxymethyl-forming, ADP-phosphorylating], EC 2.3.3.8
   ATP + CoA + Citrate → ADP + Phosphate + Acetyl-CoA + Oxaloacetate  (cytosol)
   Genes: XP_002180032.1

5. citrate hydro-lyase (cis-aconitate-forming), EC 4.2.1.3, 4.2.1.4
   Citrate ⇌ H2O + cis-Aconitate  (cytosol)
   Genes: XP_002178642.1

6. isocitrate hydro-lyase (cis-aconitate-forming), EC 4.2.1.3
   Isocitrate ⇌ H2O + cis-Aconitate  (cytosol)
   Genes: XP_002178642.1

7. Succinate:CoA ligase (ADP-forming), EC 6.2.1.5
   ATP + CoA + Succinate → ADP + Phosphate + Succinyl-CoA  (cytosol)
   Genes: XP_002180696.1 and XP_002179303.1

8. succinyl-CoA:enzyme N6-(dihydrolipoyl)lysine S-succinyltransferase, EC 2.3.1.61
   Succinyl-CoA + Dihydrolipoamide ⇌ CoA + S-Succinyldihydrolipoamide  (cytosol)
   Genes: XP_002184355.1

9. 3-Carboxy-1-hydroxypropyl-ThPP:lipoamde, EC 1.2.4.2
   Lipoamide + 3-Carboxy-1-hydroxypropyl-ThPP ⇌ TPP + S-Succinyldihydrolipoamide  (cytosol)
   Genes: XP_002181434.1 or XP_002181384.1 or XP_002182597.1 or XP_002182847.1 or XP_002185342.1 or XP_002180773.1 or XP_002182131.1 or XP_002184596.1

10. 2-Oxoglutarate:Thiamin diphosphate 2-oxidoreductase(decarboxylating, EC 1.2.4.2
   2-Oxoglutarate + TPP + H+ → CO2 + 3-Carboxy-1-hydroxypropyl-ThPP  (cytosol)
   Genes: XP_002181434.1 or XP_002181384.1 or XP_002182597.1 or XP_002182847.1 or XP_002185342.1 or XP_002180773.1 or XP_002182131.1 or XP_002184596.1

11. (S)-malate hydro-lyase (fumarate-forming), EC 4.2.1.2
   L-Malate ⇌ H2O + Fumarate  (cytosol)
   Genes: XP_002179239.1 or XP_002180479.1

12. Isocitrate:NADP+ oxidoreductase (decarboxylating), EC 1.1.1.42
   NADP + Isocitrate ⇌ NADPH + H+ + Oxalosuccinate  (cytosol)
   Genes: XP_002178894.1

13. oxalosuccinate carboxy-lyase (2-oxoglutarate-forming), EC 1.1.1.42, 4.1.1.-
   H+ + Oxalosuccinate → CO2 + 2-Oxoglutarate  (cytosol)
   Genes: XP_002178894.1

Subsystem: Citrate cycle (TCA cycle)